# Cardiolipin Biosynthesis CL(14:0/22:6(4Z,7Z,10Z,13Z,16Z,19Z)/18:0/18:4(6Z,9Z,12Z,15Z)) (SMP0221380)

Organism: Homo sapiens
Category: Metabolite Pathway / Metabolic

## Reactions among these elements
1. Dihydroxyacetone phosphate + NADH => Glycerol 3-phosphate + NAD; catalysed by Glycerol-3-phosphate dehydrogenase [NAD(+)], cytoplasmic (GPD1)
2. CDP-DG(14:0/18:1(9Z)) + Glycerol 3-phosphate => PGP(14:0/18:1(9Z)) + Cytidine monophosphate; catalysed by CDP-diacylglycerol--glycerol-3-phosphate 3-phosphatidyltransferase, mitochondrial
3. Tetradecanoyl-CoA  + Glycerol 3-phosphate => Coenzyme A + LysoPA(14:0/0:0); catalysed by Glycerol-3-phosphate acyltransferase (GPAM), glycerol-3-phosphate acyltransferase
4. LysoPA(14:0/0:0) + Oleoyl-CoA => Coenzyme A + PA(14:0/18:1(9Z)); catalysed by 1-Acyl-sn-glycerol-3-phosphate acyltransferase epsilon

## Proteins
Glycerol-3-phosphate dehydrogenase [NAD(+)], cytoplasmic (GPD1, P21695); 1-Acyl-sn-glycerol-3-phosphate acyltransferase epsilon (AGPAT5, Q9NUQ2); Phosphatidate cytidylyltransferase 2 (CDS2, O95674); CDP-diacylglycerol--glycerol-3-phosphate 3-phosphatidyltransferase, mitochondrial (PGS1, Q32NB8); Phosphatidylglycerophosphatase and protein-tyrosine phosphatase 1 (PTPMT1, Q8WUK0); Cardiolipin synthase (CRLS1, Q9UJA2); Glycerol-3-phosphate acyltransferase

## Genes in the diagram
GPAM

## Metabolites
CDP-DG(14:0/18:1(9Z)); Coenzyme A; Cytidine monophosphate; Cytidine triphosphate; Dihydroxyacetone phosphate; Glycerol 3-phosphate; Hydrogen Ion; LysoPA(14:0/0:0); NAD; NADH; Oleoyl-CoA; PA(14:0/18:1(9Z)); PG(16:0/16:0); PGP(14:0/18:1(9Z)); Phosphate; Pyrophosphate; Tetradecanoyl-CoA ; Water

## Description
Cardiolipin (CL) is an important component of the inner mitochondrial membrane where it constitutes about 20% of the total lipid composition. It is essential for the optimal function of numerous enzymes that are involved in mitochondrial energy metabolism (Wikipedia). Cardiolipin biosynthesis occurs mainly in the mitochondria, but there also exists an alternative synthesis route for CDP-diacylglycerol that takes place in the endoplasmic reticulum. This second route may supplement this pathway. All membrane-localized enzymes are coloured dark green in the image. First, dihydroxyacetone phosphate (or glycerone phosphate) from glycolysis is used by the cytosolic enzyme glycerol-3-phosphate dehydrogenase [NAD(+)] to synthesize sn-glycerol 3-phosphate. Second, the mitochondrial outer membrane enzyme glycerol-3-phosphate acyltransferase esterifies an acyl-group to the sn-1 position of sn-glycerol 3-phosphate to form 1-acyl-sn-glycerol 3-phosphate (lysophosphatidic acid or LPA). Third, the enzyme 1-acyl-sn-glycerol-3-phosphate acyltransferase converts LPA into phosphatidic acid (PA or 1,2-diacyl-sn-glycerol 3-phosphate) by esterifying an acyl-group to the sn-2 position of the glycerol backbone. PA is then transferred to the inner mitochondrial membrane to continue cardiolipin synthesis. Fourth, magnesium-dependent phosphatidate cytidylyltransferase catalyzes the conversion of PA into CDP-diacylglycerol. Fifth, CDP-diacylglycerol--glycerol-3-phosphate 3-phosphatidyltransferase synthesizes phosphatidylglycerophosphate (PGP). Sixth, phosphatidylglycerophosphatase and protein-tyrosine phosphatase dephosphorylates PGP to form phosphatidylglycerol (PG). Last, cardiolipin synthase catalyzes the synthesis of cardiolipin by transferring a phosphatidyl group from a second CDP-diacylglycerol to PG. It requires a divalent metal cation cofactor.

## References
PMID 16678169, PMID 21173190, PMID 22409430, PMID 18238778, PMID 24549054, PMID 7772607, PMID 14702039, PMID 17974005